Aminosugar metabolism in Parabacteroides distasonis ATCC 8503
Subsystem of AGORA 1.03 Parabacteroides distasonis ATCC 8503, a genome-scale metabolic model of Parabacteroides distasonis ATCC 8503. It holds 16 reactions and 27 genes.

1. N-Acetylneuraminate lyase (ACNML), EC 4.1.3.3
   N-acetylneuraminate => N-acetyl-D-mannosamine + pyruvate  (cytosol)
   Genes: 435591.18.peg.2975

2. N-Acetylglucosamine 2-Epimerase (ACGAM2E), EC 5.1.3.8
   N-acetyl-D-glucosamine <=> N-acetyl-D-mannosamine  (cytosol)
   Genes: 435591.18.peg.54 or 435591.18.peg.2976

3. N-Acetyl-D-Mannosamine Kinase (AMANK), EC 2.7.1.60
   N-acetyl-D-mannosamine + ATP => N-acetyl-D-mannosamine 6-phosphate(2-) + ADP + proton  (cytosol)
   Genes: 435591.18.peg.2974

4. N-acetylmannosamine 6-phosphate epimerase (AMANAPEr), EC 5.1.3.9
   N-acetyl-D-mannosamine 6-phosphate(2-) <=> N-acetyl-D-glucosamine 6-phosphate(2-)  (cytosol)
   Genes: 435591.18.peg.1895

5. N-Acetylglucosamine-6-Phosphate Deacetylase (AGDC), EC 3.5.1.25
   N-acetyl-D-glucosamine 6-phosphate(2-) + Water => acetate + D-Glucosamine 6-phosphate  (cytosol)
   Genes: 435591.18.peg.3197 or 435591.18.peg.230 or 435591.18.peg.231

6. Glucosamine-6-Phosphate Deaminase (G6PDA), EC 3.5.99.6
   D-Glucosamine 6-phosphate + Water => D-Fructose 6-phosphate + Ammonium  (cytosol)
   Genes: 435591.18.peg.3636 or 435591.18.peg.232

7. Glutamine-Fructose-6-Phosphate Transaminase (GF6PTA), EC 2.6.1.16
   D-Fructose 6-phosphate + L-glutamine => D-Glucosamine 6-phosphate + L-glutamate(1-)  (cytosol)

8. UDP-N-acetyl-D-glucosamine 2-epimerase (Hydrolysis) (UAG2EMA), EC 3.2.1.183, 5.1.3.14, 5.1.3.7
   Water + UDP-N-acetyl-alpha-D-glucosamine(2-) <=> N-acetyl-D-mannosamine + proton + UDP  (cytosol)
   Genes: 435591.18.peg.1612 or 435591.18.peg.40 or 435591.18.peg.575 or 435591.18.peg.3909

9. Hexosaminidase (AHEXASE3), EC 3.2.1.52
   N,N-diacetylchitobiose + Water <=> 2 N-acetyl-D-glucosamine  (cytosol)
   Genes: 435591.18.peg.2559 or 435591.18.peg.1297 or 435591.18.peg.2981 or 435591.18.peg.46 or 435591.18.peg.670 or 435591.18.peg.10

10. Hexokinase (D-Glucosamine:ATP) (HEX10), EC 2.7.1.1, 2.7.1.8
   ATP + D-Glucosamine => ADP + D-Glucosamine 6-phosphate + proton  (cytosol)

11. UDP-N-Acetylglucosamine Diphosphorylase (UAGDP), EC 2.7.7.23
   N-Acetyl-D-glucosamine 1-phosphate + proton + UTP => Diphosphate + UDP-N-acetyl-alpha-D-glucosamine(2-)  (cytosol)

12. UDP-N-acetylglucosamine 2-epimerase (UAG2E), EC 5.1.3.14
   UDP-N-acetyl-alpha-D-glucosamine(2-) <=> UDP-N-acetyl-D-mannosamine  (cytosol)
   Genes: 435591.18.peg.1612 or 435591.18.peg.40 or 435591.18.peg.575 or 435591.18.peg.3909

13. beta-1,4-N-acetylmannosaminyltransferase (UACMAMAT)
   UDP-N-acetyl-D-mannosamine + Undecaprenyl diphospho N-acetyl-glucosamine <=> N-Acetyl-beta-D-mannosaminyl-1,4-N-acetyl-D- glucosaminyldiphosphoundecaprenol + proton + UDP  (cytosol)
   Genes: 435591.18.peg.39

14. UDP-N-Acetylglucosamine 4-Epimerase (UAG4E), EC 5.1.3.2, 5.1.3.7
   UDP-N-acetyl-alpha-D-glucosamine(2-) <=> UDP-N-acetyl-D-galactosamine(2-)  (cytosol)
   Genes: 435591.18.peg.24 or 435591.18.peg.3915 or 435591.18.peg.507

15. UDP-N-acetylglucosamine acyltransferase (UAGAAT), EC 2.3.1.129
   (R)-3-Hydroxytetradecanoyl-[acyl-carrier protein] + UDP-N-acetyl-alpha-D-glucosamine(2-) <=> acyl carrier protein + UDP-3-O-(3-hydroxytetradecanoyl)-N-acetylglucosamine  (cytosol)
   Genes: 435591.18.peg.381 or 435591.18.peg.2140

16. UDP-N-acetylglucosamine 1-carboxyvinyltransferase (EC 2.5.1.7) (UAGCVT_r)
   Phosphoenolpyruvate + UDP-N-acetyl-alpha-D-glucosamine(2-) <=> hydrogenphosphate + UDP-N-acetyl-3-O-(1-carboxyvinyl)-D-glucosamine  (cytosol)
   Genes: 435591.18.peg.476